Aminoacyl-tRNA biosynthesis in Chroococcidiopsis thermalis PCC 7203
Subsystem of Path2Models BMID000000142554, a genome-scale metabolic model of Chroococcidiopsis thermalis PCC 7203. It holds 23 reactions and 27 genes.
The model assigns no subsystems; reactions are grouped by the KEGG pathway of their KEGG reaction, so a group may be only a fragment of its pathway. Arrows are two-way because the pipeline did not curate directions.

1. 10-Formyltetrahydrofolate:L-methionyl-tRNA N-formyltransferase (MNXR55425_i), EC 2.1.2.9
   (6S)-5,6,7,8-tetrahydrofolate + N-formylmethionyl-tRNA(fMet) <=> 10-formyltetrahydrofolate(2-) + Met-tRNA(Met)  (intracellular)
   Genes: Chro_4672

2. L-Methionine:tRNAMet ligase (AMP-forming) (MNXR48613_i), EC 6.1.1.10
   H(+) + diphosphate(3-) + AMP + Met-tRNA(Met) <=> ATP + L-methionine zwitterion + tRNA(Met)  (intracellular)
   Genes: Chro_1441

3. L-Cysteine:tRNA(Cys) ligase (AMP-forming) (MNXR55176_i), EC 6.1.1.16
   H(+) + ATP + L-cysteine zwitterion + tRNA(Cys) <=> diphosphate(3-) + AMP + L-cysteinyl-tRNA(Cys)  (intracellular)
   Genes: Chro_4398

4. L-glutamate:tRNA(Glu) ligase (AMP-forming) (MNXR48752_i), EC 6.1.1.17, 6.1.1.24
   ATP + L-glutamate + tRNA(Glu) <=> diphosphate(3-) + AMP + L-glutamyl-tRNA(Glu)  (intracellular)
   Genes: Chro_4361

5. Glu-tRNA(Gln):L-glutamine amido-ligase(ADP-forming) (MNXR59559_i), EC 6.3.5.7
   H2O + ATP + L-glutamine zwitterion + L-glutamyl-tRNA(Glu) <=> 2 H(+) + ADP + L-glutamate + Gln-tRNA(Gln) + phosphate  (intracellular)
   Genes: Chro_3577 or Chro_5174 or Chro_5195 or Chro_5234

6. Asp-tRNA(Asn):L-glutamine amido-ligase (ADP-forming) (MNXR36000_i), EC 6.3.5.6
   H2O + ATP + L-glutamine zwitterion + L-aspartyl-tRNA(Asn) <=> 2 H(+) + ADP + L-glutamate + Asn-tRNA(Asn) + phosphate  (intracellular)
   Genes: Chro_3577 or Chro_5174 or Chro_5195 or Chro_5234

7. L-Asparagine:tRNA(Asn) ligase (AMP-forming) (MNXR48605_i), EC 6.1.1.22
   H(+) + diphosphate(3-) + AMP + Asn-tRNA(Asn) <=> L-asparagine zwitterion + ATP + tRNA(Asn)  (intracellular)
   Genes: Chro_0285

8. L-Isoleucine:tRNA(Ile) ligase (AMP-forming) (MNXR48610_i), EC 6.1.1.5
   H(+) + diphosphate(3-) + AMP + L-isoleucyl-tRNA(Ile) <=> L-isoleucine zwitterion + ATP + tRNA(Ile)  (intracellular)
   Genes: Chro_0812

9. L-Histidine:tRNA(His) ligase (AMP-forming) (MNXR48609_i), EC 6.1.1.21
   H(+) + diphosphate(3-) + AMP + L-histidyl-tRNA(His) <=> L-histidine zwitterion + ATP + tRNA(His)  (intracellular)
   Genes: Chro_1406

10. L-Phenylalanine:tRNA(Ala) ligase (AMP-forming) (MNXR48614_i), EC 6.1.1.20
   H(+) + diphosphate(3-) + AMP + L-phenylalanyl-tRNA(Phe) <=> ATP + tRNA(Phe) + L-phenylalanine  (intracellular)
   Genes: Chro_2064 or Chro_4225

11. L-Arginine:tRNA(Arg) ligase (AMP-forming) (MNXR48603_i), EC 6.1.1.19
   2 H(+) + diphosphate(3-) + AMP + Arg-tRNA(Arg) <=> ATP + L-argininium(1+) + tRNA(Arg)  (intracellular)
   Genes: Chro_5598

12. glycine:tRNA(Gly) ligase (AMP-forming) (MNXR48608_i), EC 6.1.1.14
   H(+) + diphosphate(3-) + AMP + glycyl-tRNA(Gly) <=> glycine + ATP + tRNA(Gly)  (intracellular)
   Genes: Chro_0242 or Chro_4944

13. L-Aspartate:tRNA(Asp) ligase (AMP-forming) (MNXR55086_i), EC 6.1.1.12, 6.1.1.23
   ATP + L-aspartate(1-) + tRNA(Asp) <=> diphosphate(3-) + AMP + L-aspartyl-tRNA(Asn)  (intracellular)
   Genes: Chro_1704

14. L-Serine:tRNA(Ser) ligase (AMP-forming) (MNXR48615_i), EC 6.1.1.11
   H(+) + diphosphate(3-) + AMP + L-seryl-tRNA(Ser) <=> ATP + L-serine + tRNA(Ser)  (intracellular)
   Genes: Chro_1499

15. L-serine:tRNASec ligase (AMP-forming) (MNXR60695_i), EC 6.1.1.11
   H(+) + ATP + L-serine + tRNA(Sec) <=> diphosphate(3-) + AMP + L-seryl-tRNA(Sec)  (intracellular)
   Genes: Chro_1499

16. L-Valine:tRNAVal ligase (AMP-forming) (MNXR50045_i), EC 6.1.1.9
   H(+) + diphosphate(3-) + AMP + L-valyl-tRNA(Val) <=> L-valine zwitterion + ATP + tRNA(Val)  (intracellular)
   Genes: Chro_0764

17. L-Alanine:tRNA(Ala) ligase (AMP-forming) (MNXR39686_i), EC 6.1.1.7
   H(+) + diphosphate(3-) + AMP + Ala-tRNA(Ala) <=> ATP + L-alanine zwitterion + tRNA(Ala)  (intracellular)
   Genes: Chro_0034

18. L-Lysine:tRNALys ligase (AMP-forming) (MNXR55679_i), EC 6.1.1.6
   H(+) + ATP + L-lysinium(1+) + MNXM95609 <=> diphosphate(3-) + AMP + L-lysyl-tRNA(Lys)  (intracellular)
   Genes: Chro_2592

19. L-Leucine:tRNA(Leu) ligase (AMP-forming) (MNXR48611_i), EC 6.1.1.4
   H(+) + diphosphate(3-) + AMP + Leu-tRNA(Leu) <=> L-leucine zwitterion + ATP + tRNA(Leu)  (intracellular)
   Genes: Chro_4832

20. L-Threonine:tRNA(Thr) ligase (AMP-forming) (MNXR48616_i), EC 6.1.1.3
   H(+) + diphosphate(3-) + AMP + L-threonyl-tRNA(Thr) <=> L-threonine zwitterion + ATP + tRNA(Thr)  (intracellular)
   Genes: Chro_1762 or Chro_3782

21. L-Tryptophan -tRNA(Trp) ligase (AMP-forming) (MNXR48617_i), EC 6.1.1.2
   H(+) + diphosphate(3-) + AMP + L-tryptophyl-tRNA(Trp) <=> ATP + tRNA(Trp) + L-tryptophan zwitterion  (intracellular)
   Genes: Chro_0623

22. L-Tyrosine:tRNA(Tyr) ligase (AMP-forming) (MNXR39679_i), EC 6.1.1.1
   H(+) + diphosphate(3-) + AMP + L-tyrosyl-tRNA(Tyr) <=> ATP + L-tyrosine zwitterion + tRNA(Tyr)  (intracellular)
   Genes: Chro_2994

23. L-proline:tRNA(Pro) ligase (AMP-forming) (MNXR39691_i), EC 6.1.1.15
   H(+) + diphosphate(3-) + AMP + L-prolyl-tRNA(Pro) <=> L-proline + ATP + tRNA(Pro)  (intracellular)
   Genes: Chro_3160